Cardiolipin Biosynthesis CL(18:1(9Z)/16:1(9Z)/20:5(5Z,8Z,11Z,14Z,17Z)/22:6(4Z,7Z,10Z,13Z,16Z,19Z)) (PW297437)

Organism: Mus musculus
Category: Metabolic
Propagated by homology from PW216063

Description:
Cardiolipin (CL) is an important component of the inner mitochondrial membrane where it constitutes about 20% of the total lipid composition. It is essential for the optimal function of numerous enzymes that are involved in mitochondrial energy metabolism (Wikipedia). Cardiolipin biosynthesis occurs mainly in the mitochondria, but there also exists an alternative synthesis route for CDP-diacylglycerol that takes place in the endoplasmic reticulum. This second route may supplement this pathway. All membrane-localized enzymes are coloured dark green in the image. First, dihydroxyacetone phosphate (or glycerone phosphate) from glycolysis is used by the cytosolic enzyme glycerol-3-phosphate dehydrogenase [NAD(+)] to synthesize sn-glycerol 3-phosphate. Second, the mitochondrial outer membrane enzyme glycerol-3-phosphate acyltransferase esterifies an acyl-group to the sn-1 position of sn-glycerol 3-phosphate to form 1-acyl-sn-glycerol 3-phosphate (lysophosphatidic acid or LPA). Third, the enzyme 1-acyl-sn-glycerol-3-phosphate acyltransferase converts LPA into phosphatidic acid (PA or 1,2-diacyl-sn-glycerol 3-phosphate) by esterifying an acyl-group to the sn-2 position of the glycerol backbone. PA is then transferred to the inner mitochondrial membrane to continue cardiolipin synthesis. Fourth, magnesium-dependent phosphatidate cytidylyltransferase catalyzes the conversion of PA into CDP-diacylglycerol. Fifth, CDP-diacylglycerol--glycerol-3-phosphate 3-phosphatidyltransferase synthesizes phosphatidylglycerophosphate (PGP). Sixth, phosphatidylglycerophosphatase and protein-tyrosine phosphatase dephosphorylates PGP to form phosphatidylglycerol (PG). Last, cardiolipin synthase catalyzes the synthesis of cardiolipin by transferring a phosphatidyl group from a second CDP-diacylglycerol to PG. It requires a divalent metal cation cofactor.

Reactions among these elements:
1. Dihydroxyacetone phosphate + NADH => Glycerol 3-phosphate + NAD; enzyme: Glycerol-3-phosphate dehydrogenase [NAD(+)], cytoplasmic (Gpd1)
2. Oleoyl-CoA + Glycerol 3-phosphate => Coenzyme A + LysoPA(18:1(9Z)/0:0); enzyme: Glycerol-3-phosphate acyltransferase (Gpam), glycerol-3-phosphate acyltransferase
3. LysoPA(18:1(9Z)/0:0) + Palmitoleyl-CoA => PA(18:1(9Z)/16:1(9Z)) + Coenzyme A; enzyme: 1-Acyl-sn-glycerol-3-phosphate acyltransferase epsilon (Agpat5)
4. Cytidine triphosphate + PA(18:1(9Z)/16:1(9Z)) => Pyrophosphate + CDP-DG(18:1(9Z)/16:1(9Z)); enzyme: Phosphatidate cytidylyltransferase 2 (Cds2)
5. CDP-DG(18:1(9Z)/16:1(9Z)) + Glycerol 3-phosphate => PGP(18:1(9Z)/16:1(9Z)) + Cytidine monophosphate; enzyme: CDP-diacylglycerol--glycerol-3-phosphate 3-phosphatidyltransferase, mitochondrial (Pgs1)

Proteins:
Glycerol-3-phosphate dehydrogenase [NAD(+)], cytoplasmic (Gpd1, P13707); Glycerol-3-phosphate dehydrogenase [NAD(+)], cytoplasmic (Gpd1, Q5DTS5); 1-Acyl-sn-glycerol-3-phosphate acyltransferase epsilon (Agpat5, Q9D1E8); 1-acyl-sn-glycerol-3-phosphate acyltransferase epsilon (Agpat5, Q8CGN6); Phosphatidate cytidylyltransferase 2 (Cds2, Q99L43); Phosphatidate cytidylyltransferase 2 (Cds2, Q6NSU1); CDP-diacylglycerol--glycerol-3-phosphate 3-phosphatidyltransferase, mitochondrial (Pgs1, Q8BHF7); CDP-diacylglycerol--glycerol-3-phosphate 3-phosphatidyltransferase, mitochondrial (Pgs1, Q8R4R7); Phosphatidylglycerophosphatase and protein-tyrosine phosphatase 1 (Ptpmt1, Q66GT5); Phosphatidylglycerophosphatase and protein-tyrosine phosphatase 1 (Ptpmt1, Q9D622); Glycerol-3-phosphate acyltransferase; Cardiolipin synthase

Genes in the diagram:
Gpam, Crls1

Metabolites:
CDP-DG(18:1(9Z)/16:1(9Z)); Coenzyme A; Cytidine monophosphate; Cytidine triphosphate; Dihydroxyacetone phosphate; Glycerol 3-phosphate; Hydrogen Ion; LysoPA(18:1(9Z)/0:0); NAD; NADH; Oleoyl-CoA; PA(18:1(9Z)/16:1(9Z)); Palmitoleyl-CoA; PG(16:0/16:0); PGP(18:1(9Z)/16:1(9Z)); Phosphate; Pyrophosphate; Water